NL_bin_23_pep (JianfengLiu1/Biohydrogen_GEMs_iMeta): Secondary transporters
Organism: an organism or community that the file does not name
3 reactions and 2 genes.
The model file names no subsystems; reactions are grouped by the subsystem or pathway that their identifiers have in BiGG, VMH, KEGG or MetaCyc, so a group may be only a fragment of its pathway.

1. CAt6
   Calcium [cytosol] + Sodium [extracellular space] <=> Calcium [extracellular space] + Sodium [cytosol]

2. Major Facilitator(MFS) TCDB:2.A.18.6.3
   L-Aspartate [extracellular space] + Sodium [extracellular space] => L-Aspartate [cytosol] + Sodium [cytosol]
   Genes: NL_bin_23_GM000265

3. Major Facilitator(MFS) TCDB:2.A.1.14.6
   Sodium [extracellular space] + Phosphate [extracellular space] => Sodium [cytosol] + Phosphate [cytosol]
   Genes: NL_bin_23_GM000215

Genes: NL_bin_23_GM000265, NL_bin_23_GM000215